Path2Models BMID000000141726: Amino sugar and nucleotide sugar metabolism
Organism: Bacteroides thetaiotaomicron (strain ATCC 29148 / DSM 2079 / NCTC 10582 / E50 / VPI-5482)
41 reactions and 94 genes.
The model assigns no subsystems; reactions are grouped by the KEGG pathway of their KEGG reaction, so a group may be only a fragment of its pathway. Arrows are two-way because the pipeline did not curate directions.

- H(+) + GDP-4-dehydro-6-deoxy-alpha-D-mannose(2-) + NADPH <-> GDP-beta-L-fucose(2-) + NADP(+) in the intracellular. GDP-L-fucose:NADP+ 4-oxidoreductase (3,5-epimerizing) (EC 1.1.1.271), encoded by BT_1225 or MetaCyc_GJXV_1245_MONOMER.
- H(+) + UDP-N-acetyl-3-O-(1-carboxylatovinyl)-alpha-D-glucosamine + NADPH <-> NADP(+) + UDP-N-acetyl-alpha-D-muramate in the intracellular. UDP-N-acetylmuramate:NADP+ oxidoreductase (EC 1.1.1.158), encoded by BT_1368 or MetaCyc_GJXV_1395_MONOMER.
- H(+) + CDP-4-dehydro-3,6-dideoxy-D-glucose(2-) + NADPH <-> CDP-alpha-D-abequose + NADP(+) in the intracellular. CDP-abequose:NADP+ 4-oxidoreductase (EC 1.1.1.341, 4.2.1.-), encoded by MetaCyc_GJXV_1375_MONOMER.
- H(+) + NADH(2-) + UDP-N-acetyl-3-O-(1-carboxylatovinyl)-alpha-D-glucosamine <-> UDP-N-acetyl-alpha-D-muramate + NAD(+) in the intracellular. UDP-N-acetylmuramate:NADP+ oxidoreductase (EC 1.1.1.158), encoded by BT_1368.
- H2O + UDP-D-glucose(2-) + 2 NAD(+) <-> 3 H(+) + 2 NADH(2-) + UDP-alpha-D-glucuronate(3-) in the intracellular. UDP-glucose:NAD+ 6-oxidoreductase (EC 1.1.1.22), encoded by BT_0379 or BT_0599 or BT_0829 or BT_1341 or MetaCyc_GJXV_380_MONOMER or MetaCyc_GJXV_601_MONOMER or MetaCyc_GJXV_840_MONOMER or MetaCyc_GJXV_1368_MONOMER.
- H2O + 2 NAD(+) + UDP-N-acetyl-alpha-D-mannosamine <-> 3 H(+) + 2 NADH(2-) + UDP-N-acetyl-alpha-D-mannosaminouronate in the intracellular. UDP-N-acetyl-D-mannosamine:NAD+ 1-oxidoreductase (EC 1.1.1.336), encoded by BT_2945.
- UDP-alpha-D-galacturonate <-> UDP-alpha-D-glucuronate(3-) in the intracellular. UDP-glucuronate 4-epimerase (EC 5.1.3.6), encoded by BT_1342.
- H2O + GDP-4-dehydro-6-deoxy-alpha-D-mannose(2-) <-> GDP-alpha-D-mannose in the intracellular. GDP-mannose 4,6-hydro-lyase (GDP-4-dehydro-6-deoxy-D-mannose-forming) (EC 4.2.1.47), encoded by BT_1224 or MetaCyc_GJXV_1244_MONOMER.
- H(+) + GTP + alpha-D-mannose 1-phosphate(2-) <-> diphosphate(3-) + GDP-alpha-D-mannose in the intracellular. GTP:alpha-D-mannose-1-phosphate guanylyltransferase (EC 2.7.7.13), encoded by BT_0558 or BT_1633 or BT_2781 or MetaCyc_GJXV_560_MONOMER or MetaCyc_GJXV_1665_MONOMER or MetaCyc_GJXV_2841_MONOMER.
- H(+) + GDP-alpha-D-mannose + phosphate <-> H(+) + GDP(2-) + alpha-D-mannose 1-phosphate(2-) in the intracellular. GDP:D-mannose-1-phosphate guanylyltransferase (EC 2.7.7.22), encoded by BT_0558 or BT_1633 or BT_2781 or MetaCyc_GJXV_560_MONOMER or MetaCyc_GJXV_1665_MONOMER or MetaCyc_GJXV_2841_MONOMER.
- alpha-D-mannose 1-phosphate(2-) <-> D-mannopyranose 6-phosphate(2-) in the intracellular. D-mannose 6-phosphate 1,6-phosphomutase (EC 5.4.2.8), encoded by BT_1548 or BT_3950 or MetaCyc_GJXV_1577_MONOMER or MetaCyc_GJXV_4026_MONOMER.
- H(+) + D-mannopyranose 6-phosphate(2-) + ADP <-> D-mannopyranose + ATP in the intracellular. ATP:D-mannose 6-phosphotransferase (EC 2.7.1.1, 2.7.1.7), encoded by BT_2430.
- 2 H(+) + D-mannopyranose 6-phosphate(2-) + Protein histidine <-> D-mannopyranose + Protein N(pi)-phospho-L-histidine in the intracellular. Protein-N(pai)-phosphohistidine:sugar N(pai)-phosphotransferase (EC 2.7.1.69), encoded by BT_2430.
- beta-D-fructofuranose 6-phosphate(2-) <-> D-mannopyranose 6-phosphate(2-) in the intracellular. D-mannose-6-phosphate aldose-ketose-isomerase (EC 5.3.1.8), encoded by BT_0373 or MetaCyc_GJXV_374_MONOMER.
- H(+) + diphosphate(3-) + CDP-D-glucose(2-) <-> H(+) + CTP(3-) + alpha-D-glucose 1-phosphate(2-) in the intracellular. CTP:alpha-D-glucose-1-phosphate cytidylyltransferase (EC 2.7.7.33), encoded by BT_1351 or MetaCyc_GJXV_1378_MONOMER.
- alpha-D-glucose 6-phosphate(2-) <-> alpha-D-glucose 1-phosphate(2-) in the intracellular. alpha-D-Glucose 1-phosphate 1,6-phosphomutase (EC 5.4.2.10, 5.4.2.2, 5.4.2.5, 5.4.2.6, 5.4.2.8), encoded by MetaCyc_GJXV_1577_MONOMER or MetaCyc_GJXV_4026_MONOMER.
- H(+) + diphosphate(3-) + UDP-D-glucose(2-) <-> H(+) + UTP (3-) + alpha-D-glucose 1-phosphate(2-) in the intracellular. UTP:alpha-D-glucose-1-phosphate uridylyltransferase (EC 2.7.7.9), encoded by MetaCyc_GJXV_465_MONOMER.
- alpha-D-galactose 1-phosphate(2-) + UDP-D-glucose(2-) <-> alpha-D-glucose 1-phosphate(2-) + UDP-alpha-D-galactose in the intracellular. UDP-glucose:alpha-D-galactose-1-phosphate uridylyltransferase (EC 2.7.7.12), no gene assigned.
- H(+) + ATP + alpha-D-glucose 1-phosphate(2-) <-> diphosphate(3-) + ADP-D-glucose in the intracellular. ATP:alpha-D-glucose-1-phosphate adenylyltransferase (EC 2.7.7.27), no gene assigned.
- UDP-D-glucose(2-) <-> UDP-alpha-D-galactose in the intracellular. UDP-glucose 4-epimerase (EC 5.1.3.2), encoded by BT_0623 or MetaCyc_GJXV_625_MONOMER or MetaCyc_GJXV_1077_MONOMER or MetaCyc_GJXV_2950_MONOMER.
- H(+) + alpha-D-galactose 1-phosphate(2-) + ADP <-> ATP + D-galactopyranose in the intracellular. ATP:D-galactose 1-phosphotransferase (EC 2.7.1.6), encoded by BT_0370.
- H2O + UDP-N-acetyl-alpha-D-glucosamine(2-) <-> H(+) + UDP + N-acetyl-alpha-D-mannosamine in the intracellular. UDP-N-acetyl-D-glucosamine 2-epimerase (EC 3.2.1.-, 3.2.1.183, 5.1.3.14), encoded by BT_0383 or BT_0601 or BT_1202 or BT_1203 or BT_2944 or MetaCyc_GJXV_384_MONOMER or MetaCyc_GJXV_603_MONOMER or MetaCyc_GJXV_1222_MONOMER or MetaCyc_GJXV_1223_MONOMER or MetaCyc_GJXV_3007_MONOMER.
- N-acetyl-alpha-D-mannosamine <-> N-acetyl-D-glucosamine in the intracellular. D-Mannitol:NAD+ 2-oxidoreductase (EC 5.-.-.-, 5.1.3.8), encoded by BT_0437 or BT_0453 or BT_3605.
- N,N'-diacetylchitobiose + H2O <-> 2 N-acetyl-D-glucosamine in the intracellular. chitobiose N-acetylglucosaminohydrolase (EC 3.2.1.52), encoded by BT_0459 or BT_0460 or BT_1051 or BT_1627 or BT_3178 or BT_3598 or BT_3868 or BT_4337 or BT_4394 or BT_4681.
- H2O + N-acetyl-D-glucosamine 6-phosphate <-> acetate + 2-ammonio-2-deoxy-D-glucopyranose 6-phosphate(1-) in the intracellular. N-Acetyl-D-glucosamine-6-phosphate amidohydrolase (EC 3.5.1.25), encoded by BT_0675 or BT_0676 or BT_3588 or MetaCyc_GJXV_683_MONOMER or MetaCyc_GJXV_684_MONOMER or MetaCyc_GJXV_3654_MONOMER.
- H2O + chitin <-> acetate + chitosan in the intracellular. Chitin amidohydrolase (EC 3.5.1.41), encoded by MetaCyc_GJXV_4232_MONOMER.
- L-glutamine zwitterion + beta-D-fructofuranose 6-phosphate(2-) <-> 2-ammonio-2-deoxy-D-glucopyranose 6-phosphate(1-) + L-glutamate in the intracellular. L-glutamine:D-fructose-6-phosphate isomerase (deaminating) (EC 2.6.1.16), encoded by BT_0554 or BT_0258 or BT_2975 or BT_3587 or BT_4127 or MetaCyc_GJXV_556_MONOMER or MetaCyc_GJXV_3667_MONOMER.
- H2O + 2-ammonio-2-deoxy-D-glucopyranose 6-phosphate(1-) <-> NH4(+) + beta-D-fructofuranose 6-phosphate(2-) in the intracellular. D-glucosamine-6-phosphate aminohydrolase (ketol isomerizing) (EC 3.5.99.6), encoded by BT_0258 or BT_3587 or BT_4127 or BT_2975 or BT_0554 or MetaCyc_GJXV_259_MONOMER or MetaCyc_GJXV_3653_MONOMER or MetaCyc_GJXV_4205_MONOMER.
- beta-D-fructofuranose 6-phosphate(2-) <-> alpha-D-glucose 6-phosphate(2-) in the intracellular. alpha-D-Glucose 6-phosphate ketol-isomerase (EC 5.3.1.9), encoded by BT_2124 or MetaCyc_GJXV_2164_MONOMER.
- H(+) + alpha-D-glucose 6-phosphate(2-) + ADP <-> ATP + alpha-D-glucose in the intracellular. ATP:alpha-D-glucose 6-phosphotransferase (EC 2.7.1.1, 2.7.1.2), encoded by BT_2493 or BT_3600 or BT_4654 or BT_2430.
- an oligophosphate + alpha-D-glucose <-> an oligophosphate + alpha-D-glucose 6-phosphate(2-) in the intracellular. Polyphosphate:D-glucose 6-phosphotransferase (EC 2.7.1.63), encoded by BT_2430 or BT_2493 or BT_3600 or BT_4654.
- H(+) + ADP + beta-D-fructofuranose 6-phosphate(2-) <-> beta-D-fructofuranose + ATP in the intracellular. ATP:D-fructose 6-phosphotransferase (EC 2.7.1.1, 2.7.1.4), encoded by BT_2430 or BT_1757 or BT_3305.
- H(+) + 2-ammonio-2-deoxy-D-glucopyranose 6-phosphate(1-) + ADP <-> ATP + 2-ammonio-2-deoxy-D-glucopyranose in the intracellular. ATP:D-glucosamine 6-phosphotransferase (EC 2.7.1.1, 2.7.1.59, 2.7.1.8), encoded by BT_2430.
- H(+) + CoA + N-acetyl-D-glucosamine 6-phosphate <-> acetyl-CoA(4-) + 2-ammonio-2-deoxy-D-glucopyranose 6-phosphate(1-) in the intracellular. acetyl-CoA:D-glucosamine-6-phosphate N-acetyltransferase (EC 2.3.1.4), encoded by BT_0675 or BT_0676 or BT_3588.
- UDP-N-acetyl-alpha-D-glucosamine(2-) <-> UDP-N-acetyl-alpha-D-mannosamine in the intracellular. UDP-N-acetyl-D-glucosamine 2-epimerase (EC 5.1.3.14), encoded by BT_0383 or BT_0601 or BT_1202 or BT_1203 or BT_2944 or MetaCyc_GJXV_384_MONOMER or MetaCyc_GJXV_603_MONOMER or MetaCyc_GJXV_1222_MONOMER or MetaCyc_GJXV_1223_MONOMER or MetaCyc_GJXV_3007_MONOMER.
- UDP-N-acetyl-alpha-D-glucosamine(2-) + phosphoenolpyruvate <-> UDP-N-acetyl-3-O-(1-carboxylatovinyl)-alpha-D-glucosamine + phosphate in the intracellular. Phosphoenolpyruvate:UDP-N-acetyl-D-glucosamine 1-carboxyvinyl-transferase (EC 2.5.1.7), encoded by BT_2005 or MetaCyc_GJXV_2044_MONOMER.
- (R)-lactate + N-acetyl-D-glucosamine 6-phosphate <-> N-acetyl-beta-muramate 6-phosphate + H2O in the intracellular. N-acetylmuramate 6-phosphate hydro-lyase (N-acetyl-D-glucosamine 6-phosphate forming) (EC 4.2.1.126), encoded by BT_0133 or MetaCyc_GJXV_134_MONOMER.
- CDP-4-dehydro-6-deoxy-D-glucose(2-) + H2O <-> CDP-D-glucose(2-) in the intracellular. CDPglucose 4,6-hydro-lyase (EC 4.2.1.45), encoded by BT_1350 or MetaCyc_GJXV_1377_MONOMER.
- H(+) + beta-L-fucose 1-phosphate(2-) + ADP <-> ATP + L-fucose in the intracellular. ATP:6-deoxy-L-galactose 1-phosphotransferase (EC 2.7.1.52), encoded by MetaCyc_GJXV_2168_MONOMER.
- N-acetyl-D-mannosamine-6-phosphate + H2O + phosphoenolpyruvate <-> N-acetylneuraminate-9-phosphate + phosphate in the intracellular. phosphoenolpyruvate:N-acetyl-D-mannosamine-6-phosphate C-(1-carboxyvinyl)transferase (phosphate-hydrolysing, 2-carboxy-2-oxoethyl-forming) (EC 2.5.1.56, 2.5.1.57), encoded by MetaCyc_GJXV_1747_MONOMER.
- H2O + Arabinan <-> L-arabinopyranose + Arabinan in the intracellular. alpha-L-arabinan arabinofuranohydrolase (EC 3.2.1.55), encoded by BT_0348.